# cardiolipin synthase (part 2 of 4)

Organism: Escherichia coli K-12

## Reactions catalysed
2 PG(19:0cycw7/16:1(9Z)) => Glycerol + CL(19:0cycw7/16:1(9Z)/19:0cycw7/16:1(9Z))
2 PG(19:0cycw7/17:0cycw7) => Glycerol + CL(19:0cycw7/17:0cycw7/19:0cycw7/17:0cycw7)
2 PG(16:1(9Z)/15:0cycw5) => Glycerol + CL(16:1(9Z)/15:0cycw5/16:1(9Z)/15:0cycw5)
2 PG(17:0cycw7/18:1(9Z)) => Glycerol + CL(17:0cycw7/18:1(9Z)/17:0cycw7/18:1(9Z))
2 PG(17:0cycw7/19:0cycw7) => Glycerol + CL(17:0cycw7/19:0cycw7/17:0cycw7/19:0cycw7)
2 PG(16:1(9Z)/17:0cycw7) => Glycerol + CL(16:1(9Z)/17:0cycw7/16:1(9Z)/17:0cycw7)
2 PG(18:1(9Z)/17:0cycw7) => Glycerol + CL(18:1(9Z)/17:0cycw7/18:1(9Z)/17:0cycw7)
2 PG(17:0cycw7/15:0cycw5) => Glycerol + CL(17:0cycw7/15:0cycw5/17:0cycw7/15:0cycw5)
2 PG(17:0cycw7/16:0) => Glycerol + CL(17:0cycw7/16:0/17:0cycw7/16:0)
2 PG(17:0cycw7/16:1(9Z)) => Glycerol + CL(17:0cycw7/16:1(9Z)/17:0cycw7/16:1(9Z))
2 PG(17:0cycw7/17:0cycw7) => Glycerol + CL(17:0cycw7/17:0cycw7/17:0cycw7/17:0cycw7)
2 PG(10:0/10:0) => Glycerol + CL(10:0/10:0/10:0/10:0)
2 PG(16:0/12:0(3-OH)) => Glycerol + CL(16:0/12:0(3-OH)/16:0/12:0(3-OH))
2 PG(16:0/15:0) => Glycerol + CL(16:0/15:0/16:0/15:0)
2 PG(10:0/12:0) => Glycerol + CL(10:0/12:0/10:0/12:0)
2 PG(10:0/14:0) => Glycerol + CL(10:0/14:0/10:0/14:0)
2 PG(16:0/18:0) => Glycerol + CL(16:0/18:0/16:0/18:0)
2 PG(10:0/15:0) => Glycerol + CL(10:0/15:0/10:0/15:0)
2 PG(10:0/16:0) => Glycerol + CL(10:0/16:0/10:0/16:0)
2 PG(16:0/i-19:0) => Glycerol + CL(16:0/i-19:0/16:0/i-19:0)
2 PG(10:0/16:1(9Z)) => Glycerol + CL(10:0/16:1(9Z)/10:0/16:1(9Z))
2 PG(16:1(9Z)/10:0(3-OH)) => Glycerol + CL(16:1(9Z)/10:0(3-OH)/16:1(9Z)/10:0(3-OH))
2 PG(10:0/18:0) => Glycerol + CL(10:0/18:0/10:0/18:0)
2 PG(16:1(9Z)/12:0(3-OH)) => Glycerol + CL(16:1(9Z)/12:0(3-OH)/16:1(9Z)/12:0(3-OH))
2 PG(10:0/18:1(9Z)) => Glycerol + CL(10:0/18:1(9Z)/10:0/18:1(9Z))
2 PG(16:1(9Z)/15:0) => Glycerol + CL(16:1(9Z)/15:0/16:1(9Z)/15:0)
2 PG(16:1(9Z)/18:0) => Glycerol + CL(16:1(9Z)/18:0/16:1(9Z)/18:0)
2 PG(16:1(9Z)/i-19:0) => Glycerol + CL(16:1(9Z)/i-19:0/16:1(9Z)/i-19:0)
2 PG(18:0/10:0) => Glycerol + CL(18:0/10:0/18:0/10:0)
2 PG(18:0/12:0) => Glycerol + CL(18:0/12:0/18:0/12:0)
2 PG(10:0/19:1(9Z)) => Glycerol + CL(10:0/19:1(9Z)/10:0/19:1(9Z))
2 PG(12:0/10:0) => Glycerol + CL(12:0/10:0/12:0/10:0)
2 PG(18:0/14:0) => Glycerol + CL(18:0/14:0/18:0/14:0)
2 PG(18:0/15:0) => Glycerol + CL(18:0/15:0/18:0/15:0)
2 PG(18:0/16:0) => Glycerol + CL(18:0/16:0/18:0/16:0)
2 PG(12:0/14:0) => Glycerol + CL(12:0/14:0/12:0/14:0)
2 PG(12:0/15:0) => Glycerol + CL(12:0/15:0/12:0/15:0)
2 PG(18:0/16:1(9Z)) => Glycerol + CL(18:0/16:1(9Z)/18:0/16:1(9Z))
2 PG(12:0/16:0) => Glycerol + CL(12:0/16:0/12:0/16:0)
2 PG(18:0/18:0) => Glycerol + CL(18:0/18:0/18:0/18:0)
2 PG(12:0/16:1(9Z)) => Glycerol + CL(12:0/16:1(9Z)/12:0/16:1(9Z))
2 PG(18:0/18:1(9Z)) => Glycerol + CL(18:0/18:1(9Z)/18:0/18:1(9Z))
2 PG(12:0/18:0) => Glycerol + CL(12:0/18:0/12:0/18:0)
2 PG(18:0/19:1(9Z)) => Glycerol + CL(18:0/19:1(9Z)/18:0/19:1(9Z))
2 PG(12:0/18:1(9Z)) => Glycerol + CL(12:0/18:1(9Z)/12:0/18:1(9Z))
2 PG(12:0/19:1(9Z)) => Glycerol + CL(12:0/19:1(9Z)/12:0/19:1(9Z))
2 PG(18:1(9Z)/10:0(3-OH)) => Glycerol + CL(18:1(9Z)/10:0(3-OH)/18:1(9Z)/10:0(3-OH))
2 PG(18:1(9Z)/15:0) => Glycerol + CL(18:1(9Z)/15:0/18:1(9Z)/15:0)
2 PG(18:1(9Z)/19:1(9Z)) => Glycerol + CL(18:1(9Z)/19:1(9Z)/18:1(9Z)/19:1(9Z))
2 PG(19:1(9Z)/14:0) => Glycerol + CL(19:1(9Z)/14:0/19:1(9Z)/14:0)
2 PG(19:1(9Z)/16:0) => Glycerol + CL(19:1(9Z)/16:0/19:1(9Z)/16:0)
2 PG(19:1(9Z)/18:0) => Glycerol + CL(19:1(9Z)/18:0/19:1(9Z)/18:0)
2 PG(19:1(9Z)/19:1(9Z)) => Glycerol + CL(19:1(9Z)/19:1(9Z)/19:1(9Z)/19:1(9Z))
2 PG(14:0/10:0) => Glycerol + CL(14:0/10:0/14:0/10:0)
2 PG(14:0/12:0) => Glycerol + CL(14:0/12:0/14:0/12:0)
2 PG(14:0/15:0) => Glycerol + CL(14:0/15:0/14:0/15:0)
2 PG(14:0/18:0) => Glycerol + CL(14:0/18:0/14:0/18:0)
2 PG(14:0/19:1(9Z)) => Glycerol + CL(14:0/19:1(9Z)/14:0/19:1(9Z))
2 PG(15:0/10:0) => Glycerol + CL(15:0/10:0/15:0/10:0)
2 PG(15:0/12:0) => Glycerol + CL(15:0/12:0/15:0/12:0)
2 PG(15:0/14:0) => Glycerol + CL(15:0/14:0/15:0/14:0)
2 PG(15:0/15:0) => Glycerol + CL(15:0/15:0/15:0/15:0)
2 PG(15:0/16:0) => Glycerol + CL(15:0/16:0/15:0/16:0)
2 PG(15:0/16:1(9Z)) => Glycerol + CL(15:0/16:1(9Z)/15:0/16:1(9Z))
2 PG(15:0/18:0) => Glycerol + CL(15:0/18:0/15:0/18:0)
2 PG(15:0/18:1(9Z)) => Glycerol + CL(15:0/18:1(9Z)/15:0/18:1(9Z))
2 PG(15:0/19:1(9Z)) => Glycerol + CL(15:0/19:1(9Z)/15:0/19:1(9Z))
2 PG(16:0/10:0) => Glycerol + CL(16:0/10:0/16:0/10:0)
PG(18:1(9Z)/19:0cycw7) + PG(18:1(9Z)/18:1(9Z)) => Glycerol + CL(18:1(9Z)/18:1(9Z)/18:1(9Z)/19:0cycw7)
PG(14:0/17:0cycw7) + PG(14:0/15:0cycw5) => Glycerol + CL(14:0/15:0cycw5/14:0/17:0cycw7)
PG(17:0cycw7/14:0) + PG(14:0/15:0cycw5) => Glycerol + CL(14:0/15:0cycw5/17:0cycw7/14:0)
PG(14:0/19:0cycw7) + PG(14:0/16:0) => Glycerol + CL(14:0/16:0/14:0/19:0cycw7)
PG(19:0cycw7/14:0) + PG(14:0/16:0) => Glycerol + CL(14:0/16:0/19:0cycw7/14:0)
PG(14:0/19:0cycw7) + PG(14:0/16:1(9Z)) => Glycerol + CL(14:0/16:1(9Z)/14:0/19:0cycw7)
PG(19:0cycw7/14:0) + PG(14:0/16:1(9Z)) => Glycerol + CL(14:0/16:1(9Z)/19:0cycw7/14:0)
PG(14:0/17:0cycw7) + PG(14:0/18:1(9Z)) => Glycerol + CL(14:0/18:1(9Z)/14:0/17:0cycw7)
PG(14:0/19:0cycw7) + PG(14:0/18:1(9Z)) => Glycerol + CL(14:0/18:1(9Z)/14:0/19:0cycw7)
PG(17:0cycw7/14:0) + PG(14:0/18:1(9Z)) => Glycerol + CL(14:0/18:1(9Z)/17:0cycw7/14:0)
PG(19:0cycw7/14:0) + PG(14:0/18:1(9Z)) => Glycerol + CL(14:0/18:1(9Z)/19:0cycw7/14:0)
PG(14:0/17:0cycw7) + PG(14:0/19:0cycw7) => Glycerol + CL(14:0/19:0cycw7/14:0/17:0cycw7)
PG(17:0cycw7/14:0) + PG(14:0/19:0cycw7) => Glycerol + CL(14:0/19:0cycw7/17:0cycw7/14:0)
PG(14:0/17:0cycw7) + PG(15:0cycw5/14:0) => Glycerol + CL(15:0cycw5/14:0/14:0/17:0cycw7)
PG(16:1(9Z)/16:1(9Z)) + PG(15:0cycw5/14:0) => Glycerol + CL(15:0cycw5/14:0/16:1(9Z)/16:1(9Z))
PG(17:0cycw7/14:0) + PG(15:0cycw5/14:0) => Glycerol + CL(15:0cycw5/14:0/17:0cycw7/14:0)
PG(17:0cycw7/17:0cycw7) + PG(15:0cycw5/14:0) => Glycerol + CL(15:0cycw5/14:0/17:0cycw7/17:0cycw7)
PG(18:1(9Z)/18:1(9Z)) + PG(15:0cycw5/14:0) => Glycerol + CL(15:0cycw5/14:0/18:1(9Z)/18:1(9Z))
PG(19:0cycw7/19:0cycw7) + PG(15:0cycw5/14:0) => Glycerol + CL(15:0cycw5/14:0/19:0cycw7/19:0cycw7)
PG(14:0/16:0) + PG(15:0cycw5/15:0cycw5) => Glycerol + CL(15:0cycw5/15:0cycw5/14:0/16:0)
PG(14:0/16:1(9Z)) + PG(15:0cycw5/15:0cycw5) => Glycerol + CL(15:0cycw5/15:0cycw5/14:0/16:1(9Z))
PG(14:0/18:1(9Z)) + PG(15:0cycw5/15:0cycw5) => Glycerol + CL(15:0cycw5/15:0cycw5/14:0/18:1(9Z))
PG(14:0/19:0cycw7) + PG(15:0cycw5/15:0cycw5) => Glycerol + CL(15:0cycw5/15:0cycw5/14:0/19:0cycw7)
PG(16:0/16:1(9Z)) + PG(15:0cycw5/15:0cycw5) => Glycerol + CL(15:0cycw5/15:0cycw5/16:0/16:1(9Z))
PG(15:0cycw5/18:1(9Z)) + PG(15:0cycw5/15:0cycw5) => Glycerol + CL(15:0cycw5/15:0cycw5/15:0cycw5/18:1(9Z))
PG(15:0cycw5/19:0cycw7) + PG(15:0cycw5/15:0cycw5) => Glycerol + CL(15:0cycw5/15:0cycw5/15:0cycw5/19:0cycw7)
PG(16:0/14:0) + PG(15:0cycw5/15:0cycw5) => Glycerol + CL(15:0cycw5/15:0cycw5/16:0/14:0)
PG(16:0/17:0cycw7) + PG(15:0cycw5/15:0cycw5) => Glycerol + CL(15:0cycw5/15:0cycw5/16:0/17:0cycw7)
PG(16:1(9Z)/16:1(9Z)) + PG(15:0cycw5/15:0cycw5) => Glycerol + CL(15:0cycw5/15:0cycw5/16:1(9Z)/16:1(9Z))
PG(16:0/18:1(9Z)) + PG(15:0cycw5/15:0cycw5) => Glycerol + CL(15:0cycw5/15:0cycw5/16:0/18:1(9Z))
PG(16:0/19:0cycw7) + PG(15:0cycw5/15:0cycw5) => Glycerol + CL(15:0cycw5/15:0cycw5/16:0/19:0cycw7)
PG(16:1(9Z)/14:0) + PG(15:0cycw5/15:0cycw5) => Glycerol + CL(15:0cycw5/15:0cycw5/16:1(9Z)/14:0)
PG(16:1(9Z)/16:0) + PG(15:0cycw5/15:0cycw5) => Glycerol + CL(15:0cycw5/15:0cycw5/16:1(9Z)/16:0)
PG(16:1(9Z)/17:0cycw7) + PG(15:0cycw5/15:0cycw5) => Glycerol + CL(15:0cycw5/15:0cycw5/16:1(9Z)/17:0cycw7)
PG(16:1(9Z)/18:1(9Z)) + PG(15:0cycw5/15:0cycw5) => Glycerol + CL(15:0cycw5/15:0cycw5/16:1(9Z)/18:1(9Z))
PG(16:1(9Z)/19:0cycw7) + PG(15:0cycw5/15:0cycw5) => Glycerol + CL(15:0cycw5/15:0cycw5/16:1(9Z)/19:0cycw7)
PG(17:0cycw7/16:0) + PG(15:0cycw5/15:0cycw5) => Glycerol + CL(15:0cycw5/15:0cycw5/17:0cycw7/16:0)
PG(17:0cycw7/16:1(9Z)) + PG(15:0cycw5/15:0cycw5) => Glycerol + CL(15:0cycw5/15:0cycw5/17:0cycw7/16:1(9Z))
PG(17:0cycw7/17:0cycw7) + PG(15:0cycw5/15:0cycw5) => Glycerol + CL(15:0cycw5/15:0cycw5/17:0cycw7/17:0cycw7)
PG(17:0cycw7/18:1(9Z)) + PG(15:0cycw5/15:0cycw5) => Glycerol + CL(15:0cycw5/15:0cycw5/17:0cycw7/18:1(9Z))
PG(17:0cycw7/19:0cycw7) + PG(15:0cycw5/15:0cycw5) => Glycerol + CL(15:0cycw5/15:0cycw5/17:0cycw7/19:0cycw7)
PG(18:1(9Z)/14:0) + PG(15:0cycw5/15:0cycw5) => Glycerol + CL(15:0cycw5/15:0cycw5/18:1(9Z)/14:0)
PG(18:1(9Z)/15:0cycw5) + PG(15:0cycw5/15:0cycw5) => Glycerol + CL(15:0cycw5/15:0cycw5/18:1(9Z)/15:0cycw5)
PG(18:1(9Z)/16:1(9Z)) + PG(15:0cycw5/15:0cycw5) => Glycerol + CL(15:0cycw5/15:0cycw5/18:1(9Z)/16:1(9Z))
PG(18:1(9Z)/17:0cycw7) + PG(15:0cycw5/15:0cycw5) => Glycerol + CL(15:0cycw5/15:0cycw5/18:1(9Z)/17:0cycw7)
PG(18:1(9Z)/18:1(9Z)) + PG(15:0cycw5/15:0cycw5) => Glycerol + CL(15:0cycw5/15:0cycw5/18:1(9Z)/18:1(9Z))
PG(18:1(9Z)/19:0cycw7) + PG(15:0cycw5/15:0cycw5) => Glycerol + CL(15:0cycw5/15:0cycw5/18:1(9Z)/19:0cycw7)
PG(19:0cycw7/14:0) + PG(15:0cycw5/15:0cycw5) => Glycerol + CL(15:0cycw5/15:0cycw5/19:0cycw7/14:0)
PG(19:0cycw7/15:0cycw5) + PG(15:0cycw5/15:0cycw5) => Glycerol + CL(15:0cycw5/15:0cycw5/19:0cycw7/15:0cycw5)
PG(19:0cycw7/16:0) + PG(15:0cycw5/15:0cycw5) => Glycerol + CL(15:0cycw5/15:0cycw5/19:0cycw7/16:0)
PG(19:0cycw7/16:1(9Z)) + PG(15:0cycw5/15:0cycw5) => Glycerol + CL(15:0cycw5/15:0cycw5/19:0cycw7/16:1(9Z))
PG(19:0cycw7/17:0cycw7) + PG(15:0cycw5/15:0cycw5) => Glycerol + CL(15:0cycw5/15:0cycw5/19:0cycw7/17:0cycw7)
PG(19:0cycw7/18:1(9Z)) + PG(15:0cycw5/15:0cycw5) => Glycerol + CL(15:0cycw5/15:0cycw5/19:0cycw7/18:1(9Z))
PG(19:0cycw7/19:0cycw7) + PG(15:0cycw5/15:0cycw5) => Glycerol + CL(15:0cycw5/15:0cycw5/19:0cycw7/19:0cycw7)
PG(14:0/15:0cycw5) + PG(15:0cycw5/16:0) => Glycerol + CL(15:0cycw5/16:0/14:0/15:0cycw5)
PG(15:0cycw5/14:0) + PG(15:0cycw5/16:0) => Glycerol + CL(15:0cycw5/16:0/15:0cycw5/14:0)
PG(15:0cycw5/16:1(9Z)) + PG(15:0cycw5/16:0) => Glycerol + CL(15:0cycw5/16:0/15:0cycw5/16:1(9Z))
PG(15:0cycw5/17:0cycw7) + PG(15:0cycw5/16:0) => Glycerol + CL(15:0cycw5/16:0/15:0cycw5/17:0cycw7)
PG(15:0cycw5/18:1(9Z)) + PG(15:0cycw5/16:0) => Glycerol + CL(15:0cycw5/16:0/15:0cycw5/18:1(9Z))
PG(15:0cycw5/19:0cycw7) + PG(15:0cycw5/16:0) => Glycerol + CL(15:0cycw5/16:0/15:0cycw5/19:0cycw7)
PG(16:0/16:0) + PG(15:0cycw5/16:0) => Glycerol + CL(15:0cycw5/16:0/16:0/16:0)
PG(17:0cycw7/15:0cycw5) + PG(15:0cycw5/16:0) => Glycerol + CL(15:0cycw5/16:0/17:0cycw7/15:0cycw5)
PG(16:0/16:1(9Z)) + PG(15:0cycw5/16:0) => Glycerol + CL(15:0cycw5/16:0/16:0/16:1(9Z))
PG(16:0/17:0cycw7) + PG(15:0cycw5/16:0) => Glycerol + CL(15:0cycw5/16:0/16:0/17:0cycw7)
PG(16:0/18:1(9Z)) + PG(15:0cycw5/16:0) => Glycerol + CL(15:0cycw5/16:0/16:0/18:1(9Z))
PG(16:0/19:0cycw7) + PG(15:0cycw5/16:0) => Glycerol + CL(15:0cycw5/16:0/16:0/19:0cycw7)
PG(16:1(9Z)/16:0) + PG(15:0cycw5/16:0) => Glycerol + CL(15:0cycw5/16:0/16:1(9Z)/16:0)
PG(16:1(9Z)/15:0cycw5) + PG(15:0cycw5/16:0) => Glycerol + CL(15:0cycw5/16:0/16:1(9Z)/15:0cycw5)
PG(16:1(9Z)/16:1(9Z)) + PG(15:0cycw5/16:0) => Glycerol + CL(15:0cycw5/16:0/16:1(9Z)/16:1(9Z))
PG(17:0cycw7/16:0) + PG(15:0cycw5/16:0) => Glycerol + CL(15:0cycw5/16:0/17:0cycw7/16:0)
PG(17:0cycw7/17:0cycw7) + PG(15:0cycw5/16:0) => Glycerol + CL(15:0cycw5/16:0/17:0cycw7/17:0cycw7)
PG(18:1(9Z)/15:0cycw5) + PG(15:0cycw5/16:0) => Glycerol + CL(15:0cycw5/16:0/18:1(9Z)/15:0cycw5)
PG(18:1(9Z)/16:0) + PG(15:0cycw5/16:0) => Glycerol + CL(15:0cycw5/16:0/18:1(9Z)/16:0)
PG(18:1(9Z)/18:1(9Z)) + PG(15:0cycw5/16:0) => Glycerol + CL(15:0cycw5/16:0/18:1(9Z)/18:1(9Z))
PG(19:0cycw7/15:0cycw5) + PG(15:0cycw5/16:0) => Glycerol + CL(15:0cycw5/16:0/19:0cycw7/15:0cycw5)
PG(19:0cycw7/16:0) + PG(15:0cycw5/16:0) => Glycerol + CL(15:0cycw5/16:0/19:0cycw7/16:0)
PG(19:0cycw7/19:0cycw7) + PG(15:0cycw5/16:0) => Glycerol + CL(15:0cycw5/16:0/19:0cycw7/19:0cycw7)
PG(14:0/15:0cycw5) + PG(15:0cycw5/16:1(9Z)) => Glycerol + CL(15:0cycw5/16:1(9Z)/14:0/15:0cycw5)
PG(14:0/16:1(9Z)) + PG(15:0cycw5/16:1(9Z)) => Glycerol + CL(15:0cycw5/16:1(9Z)/14:0/16:1(9Z))
PG(15:0cycw5/14:0) + PG(15:0cycw5/16:1(9Z)) => Glycerol + CL(15:0cycw5/16:1(9Z)/15:0cycw5/14:0)
PG(15:0cycw5/17:0cycw7) + PG(15:0cycw5/16:1(9Z)) => Glycerol + CL(15:0cycw5/16:1(9Z)/15:0cycw5/17:0cycw7)
PG(15:0cycw5/18:1(9Z)) + PG(15:0cycw5/16:1(9Z)) => Glycerol + CL(15:0cycw5/16:1(9Z)/15:0cycw5/18:1(9Z))
PG(15:0cycw5/19:0cycw7) + PG(15:0cycw5/16:1(9Z)) => Glycerol + CL(15:0cycw5/16:1(9Z)/15:0cycw5/19:0cycw7)
PG(16:0/16:0) + PG(15:0cycw5/16:1(9Z)) => Glycerol + CL(15:0cycw5/16:1(9Z)/16:0/16:0)
PG(16:0/16:1(9Z)) + PG(15:0cycw5/16:1(9Z)) => Glycerol + CL(15:0cycw5/16:1(9Z)/16:0/16:1(9Z))
PG(16:1(9Z)/14:0) + PG(15:0cycw5/16:1(9Z)) => Glycerol + CL(15:0cycw5/16:1(9Z)/16:1(9Z)/14:0)
PG(16:1(9Z)/15:0cycw5) + PG(15:0cycw5/16:1(9Z)) => Glycerol + CL(15:0cycw5/16:1(9Z)/16:1(9Z)/15:0cycw5)
PG(16:1(9Z)/16:0) + PG(15:0cycw5/16:1(9Z)) => Glycerol + CL(15:0cycw5/16:1(9Z)/16:1(9Z)/16:0)
PG(16:1(9Z)/16:1(9Z)) + PG(15:0cycw5/16:1(9Z)) => Glycerol + CL(15:0cycw5/16:1(9Z)/16:1(9Z)/16:1(9Z))
PG(16:1(9Z)/17:0cycw7) + PG(15:0cycw5/16:1(9Z)) => Glycerol + CL(15:0cycw5/16:1(9Z)/16:1(9Z)/17:0cycw7)
PG(16:1(9Z)/18:1(9Z)) + PG(15:0cycw5/16:1(9Z)) => Glycerol + CL(15:0cycw5/16:1(9Z)/16:1(9Z)/18:1(9Z))
PG(16:1(9Z)/19:0cycw7) + PG(15:0cycw5/16:1(9Z)) => Glycerol + CL(15:0cycw5/16:1(9Z)/16:1(9Z)/19:0cycw7)
PG(17:0cycw7/15:0cycw5) + PG(15:0cycw5/16:1(9Z)) => Glycerol + CL(15:0cycw5/16:1(9Z)/17:0cycw7/15:0cycw5)
PG(17:0cycw7/16:1(9Z)) + PG(15:0cycw5/16:1(9Z)) => Glycerol + CL(15:0cycw5/16:1(9Z)/17:0cycw7/16:1(9Z))
PG(17:0cycw7/17:0cycw7) + PG(15:0cycw5/16:1(9Z)) => Glycerol + CL(15:0cycw5/16:1(9Z)/17:0cycw7/17:0cycw7)
PG(18:1(9Z)/15:0cycw5) + PG(15:0cycw5/16:1(9Z)) => Glycerol + CL(15:0cycw5/16:1(9Z)/18:1(9Z)/15:0cycw5)
PG(18:1(9Z)/16:1(9Z)) + PG(15:0cycw5/16:1(9Z)) => Glycerol + CL(15:0cycw5/16:1(9Z)/18:1(9Z)/16:1(9Z))
PG(18:1(9Z)/18:1(9Z)) + PG(15:0cycw5/16:1(9Z)) => Glycerol + CL(15:0cycw5/16:1(9Z)/18:1(9Z)/18:1(9Z))
PG(19:0cycw7/15:0cycw5) + PG(15:0cycw5/16:1(9Z)) => Glycerol + CL(15:0cycw5/16:1(9Z)/19:0cycw7/15:0cycw5)
PG(19:0cycw7/16:1(9Z)) + PG(15:0cycw5/16:1(9Z)) => Glycerol + CL(15:0cycw5/16:1(9Z)/19:0cycw7/16:1(9Z))
PG(19:0cycw7/19:0cycw7) + PG(15:0cycw5/16:1(9Z)) => Glycerol + CL(15:0cycw5/16:1(9Z)/19:0cycw7/19:0cycw7)
PG(14:0/14:0) + PG(15:0cycw5/17:0cycw7) => Glycerol + CL(15:0cycw5/17:0cycw7/14:0/14:0)
PG(14:0/17:0cycw7) + PG(15:0cycw5/17:0cycw7) => Glycerol + CL(15:0cycw5/17:0cycw7/14:0/17:0cycw7)
PG(16:0/16:0) + PG(15:0cycw5/17:0cycw7) => Glycerol + CL(15:0cycw5/17:0cycw7/16:0/16:0)
PG(16:0/17:0cycw7) + PG(15:0cycw5/17:0cycw7) => Glycerol + CL(15:0cycw5/17:0cycw7/16:0/17:0cycw7)
PG(16:1(9Z)/16:1(9Z)) + PG(15:0cycw5/17:0cycw7) => Glycerol + CL(15:0cycw5/17:0cycw7/16:1(9Z)/16:1(9Z))
PG(16:1(9Z)/17:0cycw7) + PG(15:0cycw5/17:0cycw7) => Glycerol + CL(15:0cycw5/17:0cycw7/16:1(9Z)/17:0cycw7)
PG(17:0cycw7/14:0) + PG(15:0cycw5/17:0cycw7) => Glycerol + CL(15:0cycw5/17:0cycw7/17:0cycw7/14:0)
PG(17:0cycw7/15:0cycw5) + PG(15:0cycw5/17:0cycw7) => Glycerol + CL(15:0cycw5/17:0cycw7/17:0cycw7/15:0cycw5)
PG(17:0cycw7/16:0) + PG(15:0cycw5/17:0cycw7) => Glycerol + CL(15:0cycw5/17:0cycw7/17:0cycw7/16:0)
PG(17:0cycw7/16:1(9Z)) + PG(15:0cycw5/17:0cycw7) => Glycerol + CL(15:0cycw5/17:0cycw7/17:0cycw7/16:1(9Z))
PG(17:0cycw7/17:0cycw7) + PG(15:0cycw5/17:0cycw7) => Glycerol + CL(15:0cycw5/17:0cycw7/17:0cycw7/17:0cycw7)
PG(17:0cycw7/18:1(9Z)) + PG(15:0cycw5/17:0cycw7) => Glycerol + CL(15:0cycw5/17:0cycw7/17:0cycw7/18:1(9Z))
PG(17:0cycw7/19:0cycw7) + PG(15:0cycw5/17:0cycw7) => Glycerol + CL(15:0cycw5/17:0cycw7/17:0cycw7/19:0cycw7)
PG(18:1(9Z)/17:0cycw7) + PG(15:0cycw5/17:0cycw7) => Glycerol + CL(15:0cycw5/17:0cycw7/18:1(9Z)/17:0cycw7)
PG(18:1(9Z)/18:1(9Z)) + PG(15:0cycw5/17:0cycw7) => Glycerol + CL(15:0cycw5/17:0cycw7/18:1(9Z)/18:1(9Z))
PG(19:0cycw7/17:0cycw7) + PG(15:0cycw5/17:0cycw7) => Glycerol + CL(15:0cycw5/17:0cycw7/19:0cycw7/17:0cycw7)
PG(14:0/15:0cycw5) + PG(15:0cycw5/18:1(9Z)) => Glycerol + CL(15:0cycw5/18:1(9Z)/14:0/15:0cycw5)
PG(14:0/18:1(9Z)) + PG(15:0cycw5/18:1(9Z)) => Glycerol + CL(15:0cycw5/18:1(9Z)/14:0/18:1(9Z))
PG(15:0cycw5/14:0) + PG(15:0cycw5/18:1(9Z)) => Glycerol + CL(15:0cycw5/18:1(9Z)/15:0cycw5/14:0)
PG(15:0cycw5/17:0cycw7) + PG(15:0cycw5/18:1(9Z)) => Glycerol + CL(15:0cycw5/18:1(9Z)/15:0cycw5/17:0cycw7)
PG(15:0cycw5/19:0cycw7) + PG(15:0cycw5/18:1(9Z)) => Glycerol + CL(15:0cycw5/18:1(9Z)/15:0cycw5/19:0cycw7)
PG(16:0/16:0) + PG(15:0cycw5/18:1(9Z)) => Glycerol + CL(15:0cycw5/18:1(9Z)/16:0/16:0)
PG(16:0/18:1(9Z)) + PG(15:0cycw5/18:1(9Z)) => Glycerol + CL(15:0cycw5/18:1(9Z)/16:0/18:1(9Z))
PG(16:1(9Z)/16:1(9Z)) + PG(15:0cycw5/18:1(9Z)) => Glycerol + CL(15:0cycw5/18:1(9Z)/16:1(9Z)/16:1(9Z))
PG(16:1(9Z)/18:1(9Z)) + PG(15:0cycw5/18:1(9Z)) => Glycerol + CL(15:0cycw5/18:1(9Z)/16:1(9Z)/18:1(9Z))
PG(17:0cycw7/15:0cycw5) + PG(15:0cycw5/18:1(9Z)) => Glycerol + CL(15:0cycw5/18:1(9Z)/17:0cycw7/15:0cycw5)
PG(17:0cycw7/17:0cycw7) + PG(15:0cycw5/18:1(9Z)) => Glycerol + CL(15:0cycw5/18:1(9Z)/17:0cycw7/17:0cycw7)
PG(17:0cycw7/18:1(9Z)) + PG(15:0cycw5/18:1(9Z)) => Glycerol + CL(15:0cycw5/18:1(9Z)/17:0cycw7/18:1(9Z))
PG(18:1(9Z)/14:0) + PG(15:0cycw5/18:1(9Z)) => Glycerol + CL(15:0cycw5/18:1(9Z)/18:1(9Z)/14:0)
PG(18:1(9Z)/15:0cycw5) + PG(15:0cycw5/18:1(9Z)) => Glycerol + CL(15:0cycw5/18:1(9Z)/18:1(9Z)/15:0cycw5)
PG(18:1(9Z)/16:0) + PG(15:0cycw5/18:1(9Z)) => Glycerol + CL(15:0cycw5/18:1(9Z)/18:1(9Z)/16:0)
PG(18:1(9Z)/16:1(9Z)) + PG(15:0cycw5/18:1(9Z)) => Glycerol + CL(15:0cycw5/18:1(9Z)/18:1(9Z)/16:1(9Z))
PG(18:1(9Z)/17:0cycw7) + PG(15:0cycw5/18:1(9Z)) => Glycerol + CL(15:0cycw5/18:1(9Z)/18:1(9Z)/17:0cycw7)
PG(18:1(9Z)/18:1(9Z)) + PG(15:0cycw5/18:1(9Z)) => Glycerol + CL(15:0cycw5/18:1(9Z)/18:1(9Z)/18:1(9Z))
PG(18:1(9Z)/19:0cycw7) + PG(15:0cycw5/18:1(9Z)) => Glycerol + CL(15:0cycw5/18:1(9Z)/18:1(9Z)/19:0cycw7)
PG(19:0cycw7/15:0cycw5) + PG(15:0cycw5/18:1(9Z)) => Glycerol + CL(15:0cycw5/18:1(9Z)/19:0cycw7/15:0cycw5)
PG(19:0cycw7/18:1(9Z)) + PG(15:0cycw5/18:1(9Z)) => Glycerol + CL(15:0cycw5/18:1(9Z)/19:0cycw7/18:1(9Z))
PG(19:0cycw7/19:0cycw7) + PG(15:0cycw5/18:1(9Z)) => Glycerol + CL(15:0cycw5/18:1(9Z)/19:0cycw7/19:0cycw7)
PG(14:0/15:0cycw5) + PG(15:0cycw5/19:0cycw7) => Glycerol + CL(15:0cycw5/19:0cycw7/14:0/15:0cycw5)
PG(14:0/19:0cycw7) + PG(15:0cycw5/19:0cycw7) => Glycerol + CL(15:0cycw5/19:0cycw7/14:0/19:0cycw7)
PG(15:0cycw5/14:0) + PG(15:0cycw5/19:0cycw7) => Glycerol + CL(15:0cycw5/19:0cycw7/15:0cycw5/14:0)
PG(19:0cycw7/15:0cycw5) + PG(18:1(9Z)/18:1(9Z)) => Glycerol + CL(18:1(9Z)/18:1(9Z)/19:0cycw7/15:0cycw5)
PG(15:0cycw5/17:0cycw7) + PG(15:0cycw5/19:0cycw7) => Glycerol + CL(15:0cycw5/19:0cycw7/15:0cycw5/17:0cycw7)
PG(16:0/16:0) + PG(15:0cycw5/19:0cycw7) => Glycerol + CL(15:0cycw5/19:0cycw7/16:0/16:0)
PG(16:0/19:0cycw7) + PG(15:0cycw5/19:0cycw7) => Glycerol + CL(15:0cycw5/19:0cycw7/16:0/19:0cycw7)
PG(16:1(9Z)/16:1(9Z)) + PG(15:0cycw5/19:0cycw7) => Glycerol + CL(15:0cycw5/19:0cycw7/16:1(9Z)/16:1(9Z))
PG(16:1(9Z)/19:0cycw7) + PG(15:0cycw5/19:0cycw7) => Glycerol + CL(15:0cycw5/19:0cycw7/16:1(9Z)/19:0cycw7)
PG(17:0cycw7/15:0cycw5) + PG(15:0cycw5/19:0cycw7) => Glycerol + CL(15:0cycw5/19:0cycw7/17:0cycw7/15:0cycw5)
PG(19:0cycw7/16:0) + PG(18:1(9Z)/18:1(9Z)) => Glycerol + CL(18:1(9Z)/18:1(9Z)/19:0cycw7/16:0)
PG(17:0cycw7/17:0cycw7) + PG(15:0cycw5/19:0cycw7) => Glycerol + CL(15:0cycw5/19:0cycw7/17:0cycw7/17:0cycw7)
PG(18:1(9Z)/18:1(9Z)) + PG(15:0cycw5/19:0cycw7) => Glycerol + CL(15:0cycw5/19:0cycw7/18:1(9Z)/18:1(9Z))
PG(18:1(9Z)/19:0cycw7) + PG(15:0cycw5/19:0cycw7) => Glycerol + CL(15:0cycw5/19:0cycw7/18:1(9Z)/19:0cycw7)
PG(19:0cycw7/14:0) + PG(15:0cycw5/19:0cycw7) => Glycerol + CL(15:0cycw5/19:0cycw7/19:0cycw7/14:0)
PG(19:0cycw7/15:0cycw5) + PG(15:0cycw5/19:0cycw7) => Glycerol + CL(15:0cycw5/19:0cycw7/19:0cycw7/15:0cycw5)
PG(19:0cycw7/16:0) + PG(15:0cycw5/19:0cycw7) => Glycerol + CL(15:0cycw5/19:0cycw7/19:0cycw7/16:0)
PG(19:0cycw7/16:1(9Z)) + PG(15:0cycw5/19:0cycw7) => Glycerol + CL(15:0cycw5/19:0cycw7/19:0cycw7/16:1(9Z))
PG(19:0cycw7/18:1(9Z)) + PG(15:0cycw5/19:0cycw7) => Glycerol + CL(15:0cycw5/19:0cycw7/19:0cycw7/18:1(9Z))
PG(19:0cycw7/19:0cycw7) + PG(15:0cycw5/19:0cycw7) => Glycerol + CL(15:0cycw5/19:0cycw7/19:0cycw7/19:0cycw7)
PG(14:0/19:0cycw7) + PG(16:0/14:0) => Glycerol + CL(16:0/14:0/14:0/19:0cycw7)